Cardiolipin Biosynthesis CL(15:0/15:1(9Z)/15:1(9Z)/25:1(9Z)) (SMP0010773, PW011631)

Organism: Saccharomyces cerevisiae
Category: Metabolic

Reactions and transport:
1. Hydrogen Ion + Glycerone phosphate + NADPH => NADP + Glycerol 3-phosphate
2. (2E)-Hexadecenoyl-CoA + Glycerol 3-phosphate => Coenzyme A + 1-palmitoylglycerol 3-phosphate; catalyst: Glycerol-3-phosphate O-acyltransferase (GPT2, SCT1)
3. Palmityl-CoA + 1-palmitoylglycerol 3-phosphate => Coenzyme A + PA(15:0/15:1(9Z)); catalyst: oleoyl-CoA: lysophosphatidate acyltransferase (LOA1, ALE1, TGL4, SLC1, TGL5)
4. Transport: PA(15:0/15:1(9Z)) [Mitochondrial Outer Membrane] => PA(15:0/15:1(9Z)) [Inner Membrane]; transporter: Ups1/Mdm35p heterodimer (UPS1, MDM35)
5. Transport: PA(15:0/15:1(9Z)) [Endoplasmic Reticulum] => PA(15:0/15:1(9Z)) [Mitochondrial Outer Membrane]; transporter: ERMES COMPLEX (MMM1, MDM12, MDM10, MDM34)
6. PA(15:0/15:1(9Z)) + Cytidine triphosphate + Hydrogen Ion => CDP-DG(15:0/15:1(9Z)) + Pyrophosphate; catalyst: Phosphatidate cytidylyltransferase (CDS1, TAM41); EC 2.7.7.41
7. CDP-DG(15:0/15:1(9Z)) + Glycerol 3-phosphate => PGP(15:0/15:1(9Z)) + Cytidine monophosphate + Hydrogen Ion; catalyst: CDP-diacylglycerol--glycerol-3-phosphate 3-phosphatidyltransferase (PGS1); EC 2.7.8.5
8. PGP(15:0/15:1(9Z)) + Water => PG(15:0/15:1(9Z)) + Phosphate; catalyst: Phosphatidylglycerophosphatase GEP4, mitochondrial (GEP4); EC 3.1.3.27
9. PG(15:0/15:1(9Z)) + CDP-DG(15:1(9Z)/25:1(9Z)) => Cytidine monophosphate + Hydrogen Ion + CL(15:0/15:1(9Z)/15:1(9Z)/25:1(9Z)); catalyst: Cardiolipin synthase (CMP-forming) (CRD1); EC 2.7.8.41
10. CL(15:0/15:1(9Z)/15:1(9Z)/25:1(9Z)) => CL(15:0/15:1(9Z)/15:1(9Z)/25:1(9Z)) (the change is not specified)
11. CL(15:0/15:1(9Z)/15:1(9Z)/25:1(9Z)) => 1-MLCL(0:0/15:0/15:1(9Z)/15:1(9Z)); catalyst: lipase Cldp1 (CENPK1137D_3078)
12. 1-MLCL(0:0/15:0/15:1(9Z)/15:1(9Z)) => 2-MLCL(15:0/15:1(9Z)/15:1(9Z)/0:0)
13. 2-MLCL(15:0/15:1(9Z)/15:1(9Z)/0:0) => 2-MLCL(15:0/15:1(9Z)/15:1(9Z)/0:0) (the change is not specified)
14. 2-MLCL(15:0/15:1(9Z)/15:1(9Z)/0:0) => CL(15:0/15:1(9Z)/15:1(9Z)/25:1(9Z)); catalyst: transacylase Taz1p (CENPK1137D_1833)

Proteins:
Glycerol-3-phosphate O-acyltransferase 2 (GPT2, P36148); Glycerol-3-phosphate O-acyltransferase 1 (SCT1, P32784); acyl-CoA:lyso-phospholipid acyltransferase (ALE1, Q08548); Probable 1-acyl-sn-glycerol-3-phosphate acyltransferase (SLC1, P33333); Lipase 4 (TGL4, P36165); Lysophosphatidic acid:oleoyl-CoA acyltransferase 1 (LOA1, Q06508); Lipase 5 (TGL5, Q12043); CDP-diacylglycerol--glycerol-3-phosphate 3-phosphatidyltransferase (PGS1, P25578); Phosphatidate cytidylyltransferase, mitochondrial (TAM41, P53230); Phosphatidylglycerophosphatase GEP4, mitochondrial (GEP4, P38812); Protein UPS1, mitochondrial (UPS1, Q05776); Mitochondrial distribution and morphology protein 34 (MDM34, P53083); Phosphatidate cytidylyltransferase (CDS1, P38221); Mitochondrial distribution and morphology protein 35 (MDM35, O60200); Maintenance of mitochondrial morphology protein 1 (MMM1, P41800); Mitochondrial distribution and morphology protein 10 (MDM10, P18409); Mitochondrial distribution and morphology protein 12 (MDM12, Q92328); Cardiolipin synthase (CMP-forming) (CRD1, Q07560); lipase Cldp1 (CENPK1137D_3078, N1P9W4); transacylase Taz1p (CENPK1137D_1833, N1NWI7)

Metabolites:
(2E)-Hexadecenoyl-CoA; 1-MLCL(0:0/15:0/15:1(9Z)/15:1(9Z)); 1-palmitoylglycerol 3-phosphate; 2-MLCL(15:0/15:1(9Z)/15:1(9Z)/0:0); CDP-DG(15:0/15:1(9Z)); CDP-DG(15:1(9Z)/25:1(9Z)); CL(15:0/15:1(9Z)/15:1(9Z)/25:1(9Z)); Coenzyme A; Cytidine monophosphate; Cytidine triphosphate; Glycerol 3-phosphate; Glycerone phosphate; Hydrogen Ion; NADP; NADPH; PA(15:0/15:1(9Z)); PG(15:0/15:1(9Z)); PGP(15:0/15:1(9Z)); Palmityl-CoA; Phosphate; Pyrophosphate; Water

Summary:
The biosynthesis of cardiolipin (CL) begins in the endoplasmic reticulum. Glycerone phosphate interacts with an NADPH resulting in the release of NADP and glycerol 3-phosphate. Glycerol 3-phosphate reacts with glycerol-3-phosphate O-acyltransferase resulting in the release of 1-acyl-sn-glycerol 3-phosphate (lysophosphatidic acid or LysoPA). The resulting compound reacts with an acyl-CoA via lysophosphatidate acyltransferase, resulting in the release of a phosphatidic acid (PA or 1,2-diacyl-sn-glycerol 3-phosphate). Phosphatidic acid is transported to the mitochondrial outer membrane. Once in, it gets transported into the mitochondrial inner membrane. The phosphatidic acid reacts with cytidine triphosphate through a phosphatidate cytidyltransferase resulting in the release of a CDP-diacylglycerol (CDP-DG). The resulting compound reacts with a glycerol 3-phosphate through a CDP-diacylglycerol-glycerol-3-phosphate 3-phosphatidyltransferase resulting in the release of cytidine monophosphate and phosphatidylglycerophosphate (PGP). PGP reacts with phosphatidylglycerophosphatase GEP4 resulting in the release of phosphatidylglycerol (PG). PG reacts with a CDP-DG through a cardiolipin synthase resulting in the release of CL and cytidine monophosphate. Cardiolipin remodelling begins with the removal of an acyl chain to form 1-monolysocardiolipin (1-MLCL) via the lipase Cld1p. This is followed by the enzyme Taz1p transferring an acyl chain from a phospholipid (e.g. phosphatidylcholine) to reform cardiolipin.